Model Exported from COBRA Toolbox (emilpaulitz/PCM): Inositol phosphate metabolism
Organism: an organism or community that the file does not name
6 reactions and 3 genes.

1. 1D-myo-inositol-3-phosphate lyase (isomerizing), EC 5.5.1.4
   D-Glucose 6-phosphate + 0.44695 prot_standard -> 1D-myo-Inositol 3-phosphate  (chloroplast)

2. 1D-myo-inositol 3-phosphate phosphohydrolase, EC 3.1.3.25
   H2O, water + 1D-myo-Inositol 3-phosphate + 0.0419206 prot_Q94F00 -> Orthophosphate + 2 H+, proton + myo-Inositol  (chloroplast)
   Genes: At1g31190
   Note: Imported from aragem model, gpr from Uniprot

3. ATP:1D-myo-inositol 3-phosphotransferase;, EC 2.7.1.64
   Adenosine 5-triphosphate + H+, proton + myo-Inositol + 0.44695 prot_standard -> Adenosine 5-diphosphate + 1D-myo-Inositol 3-phosphate  (chloroplast)
   Note: Evidence and GPR from Uniprot or BRENDA

4. 1D-myo-inositol 3-phosphate phosphohydrolase, EC 3.1.3.25
   H2O, water + 1D-myo-Inositol 3-phosphate + 0.03963 prot_Q6NPM8 -> Orthophosphate + 2 H+, proton + myo-Inositol  (chloroplast)
   Genes: At4g39120
   Note: Imported from aragem model, gpr from Uniprot

5. D-glyceraldehyde-3-phosphate aldose-ketose-isomerase, EC 5.3.1.1
   Glyceraldehyde 3-phosphate + 0.00227774 prot_G00417 -> glycerone phosphate  (chloroplast)
   Genes: ATIshikawa_2G21240

6. D-glyceraldehyde-3-phosphate aldose-ketose-isomerase (reversible), EC 5.3.1.1
   glycerone phosphate + 0.00711163 prot_G00417 -> Glyceraldehyde 3-phosphate  (chloroplast)
   Genes: ATIshikawa_2G21240

Genes: ATIshikawa_2G21240, At1g31190, At4g39120